Inorganic Ion Transport and Metabolism in an organism or community that the file does not name
Subsystem of ZS_bin_17_pep (JianfengLiu1/Biohydrogen_GEMs_iMeta), a genome-scale metabolic model of an organism or community that the file does not name. It holds 15 reactions and 6 genes.
The model file names no subsystems; reactions are grouped by the subsystem or pathway that their identifiers have in BiGG, VMH, KEGG or MetaCyc, so a group may be only a fragment of its pathway.

1. Calcium / sodium antiporter (1:1) (CAt6pp)
   Calcium [cytosol] + Sodium [periplasm] <-> Calcium [periplasm] + Sodium [cytosol]
   Genes: ZS_bin_17_GM000262 or ZS_bin_17_GM000614

2. Coprogen Fe-loading reaction (spontaneaous) (CPGNexs)
   Coprogen unloaded (no Fe(III)) + Iron (Fe3+) -> Coprogen  (extracellular space)
   Genes: none (spontaneous)

3. 23dhbsz3 Fe III sequestration (DHBSZ3FEexs)
   2-3-dihydroxybenzoylserine trimer + Iron (Fe3+) -> 2-3-dihydroxybenzoylserine trimer-Fe-III  (extracellular space)
   Genes: none (spontaneous)

4. Dicitrate Fe(III) binding (spontaneous) (FE3DCITexs)
   2 Citrate + Iron (Fe3+) -> Fe(III)dicitrate  (extracellular space)
   Genes: none (spontaneous)

5. Fe(III) hydroxamate Fe-loading reaction (spontaneaous) (FE3HOXexs)
   Iron (Fe3+) + Fe(III)hydoxamate, unloaded -> Fe(III)hydroxamate  (extracellular space)
   Genes: none (spontaneous)

6. Enterobactin Fe(III) binding (spontaneous) (FEENTERexs)
   Enterochelin + Iron (Fe3+) -> Fe-enterobactin  (extracellular space)
   Genes: none (spontaneous)

7. Ferroxamine Fe3-loading reaction (spontaneous) (FEOXAMexs)
   Iron (Fe3+) + Ferroxamine minus Fe(3) -> Generic ferrioxamine-Fe-III  (extracellular space)
   Genes: none (spontaneous)

8. Hydrogen sulfide oxidation (H2SO)
   Hydrogen sulfide + 2 O2 -> 2 H+ + Sulfate  (cytosol)
   Genes: none (spontaneous)

9. Ammonia reversible transport (periplasm) (NH4tpp)
   Ammonium [periplasm] <-> Ammonium [cytosol]
   Genes: none (spontaneous)

10. O2 transport via diffusion (periplasm) (O2tpp)
   O2 [periplasm] <-> O2 [cytosol]
   Genes: none (spontaneous)

11. Phosphate transport via ABC system (uptake, periplasm) (PIuabcpp), EC 3.6.3.27
   ATP [cytosol] + H2O [cytosol] + Phosphate [periplasm] -> ADP [cytosol] + H+ [cytosol] + 2 Phosphate [cytosol]
   Genes: ZS_bin_17_GM000610

12. Salmochelin s2 Fe III sequestration (SALCHS2FEexs)
   Iron (Fe3+) + Salmochelin-S2 -> Salmochelin-S2-Fe-III  (extracellular space)
   Genes: none (spontaneous)

13. Salmochelin S4 Fe III binding spontaneous (SALCHS4FEexs)
   Iron (Fe3+) + Salmochelin-S4 -> Salmochelin-S4-Fe-III  (extracellular space)
   Genes: none (spontaneous)

14. Potassium transport in via proton symport (periplasm) (Kt2pp)
   H+ [periplasm] + Potassium [periplasm] -> H+ [cytosol] + Potassium [cytosol]
   Genes: ZS_bin_17_GM001377 or (ZS_bin_17_GM000506 and ZS_bin_17_GM001377)

15. Potassium transport out via proton antiport (periplasm) (Kt3pp)
   H+ [periplasm] + Potassium [cytosol] -> H+ [cytosol] + Potassium [periplasm]
   Genes: ZS_bin_17_GM001547